reduced_model_S3 (LewisLabUCSD/iCHO3K): AMINOSUGAR METABOLISM
Organism: an organism or community that the file does not name
25 reactions and 26 genes.

- chitobiose [extracellular space] -> chitobiose [lysosome]. Transport reaction, no gene assigned.
- chitobiose + h2o -> 2 n-acetyl-d-glucosamine in the lysosome. beta-N-acetylhexosaminidase (EC 3.2.1.52), encoded by (Hexa and LOC100756663) or (Hexa and LOC100766960) or (Hexa and LOC100756951).
- atp c10h12n5o13p3 + n-acetyl-d-galactosamine -> H+ + adp c10h12n5o10p2 + n-acetyl-d-galactosamine 1-phosphate in the cytosol. N-acetylgalactosamine kinase (EC 2.7.1.157, 2.7.1.162), encoded by Galk2.
- H+ + Uridine 5'-triphosphate + n-acetyl-d-galactosamine 1-phosphate -> diphosphate + udp-n-acetyl-d-galactosamine in the cytosol. UDP-N-acetylgalactosamine diphosphorylase (EC 2.7.7.83), encoded by Uap1 or Uap1l1.
- udp-n-acetyl-d-glucosamine <-> udp-n-acetyl-d-galactosamine in the cytosol. UDP-N-acetylglucosamine 4-epimerase (EC 5.1.3.2, 5.1.3.7), encoded by Gale or LOC100759306.
- itp c10h11n4o14p3 + n-acetyl-d-galactosamine -> H+ + idp c10h11n4o11p2 + n-acetyl-d-galactosamine 1-phosphate in the cytosol. N-acetylgalactosamine kinase (ITP), encoded by Galk2.
- atp c10h12n5o13p3 + n-acetyl-d-glucosamine -> H+ + adp c10h12n5o10p2 + n-acetyl-d-glucosamine 6-phosphate in the cytosol. N-acetylglucosamine kinase (EC 2.7.1.59), encoded by Nagk.
- n-acetyl-d-glucosamine 6-phosphate <-> n-acetyl-d-glucosamine 1-phosphate in the cytosol. phosphoacetylglucosamine mutase (EC 5.4.2.3), encoded by Pgm3.
- H+ + Uridine 5'-triphosphate + n-acetyl-d-glucosamine 1-phosphate -> diphosphate + udp-n-acetyl-d-glucosamine in the cytosol. UDP-N-acetylglucosamine diphosphorylase (EC 2.7.7.23), encoded by Uap1 or Uap1l1.
- h2o + udp-n-acetyl-d-glucosamine -> H+ + udp c9h11n2o12p2 + n-acetyl-d-mannosamine in the cytosol. UDP-N-acetyl-D-glucosamine 2-epimerase (Hydrolysis), encoded by Gne.
- atp c10h12n5o13p3 + n-acetyl-d-mannosamine -> H+ + adp c10h12n5o10p2 + n-acetyl-d-mannosamine 6-phosphate in the cytosol. N-acetyl-D-mannosamine kinase (EC 2.7.1.60), encoded by Gne or Nagk.
- h2o + phosphoenolpyruvate + n-acetyl-d-mannosamine 6-phosphate -> phosphate + n-acetylneuraminate 9-phosphate in the cytosol. N-Acetylneuraminate 9-phosphate pyruvate-lyase (pyruvate-phosphorylating) (EC 2.5.1.57), encoded by Nans.
- h2o + n-acetylneuraminate 9-phosphate -> phosphate + n-acetylneuraminate in the cytosol. N-Acetylneuraminate 9-phosphate phosphohydrolase (EC 3.1.3.29), encoded by Nanp.
- ctp c9h12n3o14p3 + n-acetylneuraminate -> diphosphate + cmp-n-acetylneuraminate in the cytosol. CMP sialic acid synthase, encoded by Cmas.
- h2o + n-acetyl-d-glucosamine 6-phosphate -> acetate + d-glucosamine 6-phosphate in the cytosol. N-acetylglucosamine-6-phosphate deacetylase (EC 3.5.1.25), encoded by Amdhd2.
- acetyl-coa + d-glucosamine 6-phosphate -> H+ + CoA + n-acetyl-d-glucosamine 6-phosphate in the cytosol. N-acetylglucosamine-6-phosphate synthase, encoded by Gnpnat1.
- h2o + d-glucosamine 6-phosphate -> ammonium + d-fructose 6-phosphate in the cytosol. glucosamine-6-phosphate deaminase (EC 3.5.99.6), encoded by Gnpda2 or Gnpda1.
- h2o + phosphoenolpyruvate + d-mannose 6-phosphate -> phosphate + 2-keto-3-deoxy-d-glycero-d-galactononic acid 9-phosphate in the cytosol. N-Acetylneuraminate 9-phosphate pyruvate-lyase (pyruvate-phosphorylating), encoded by Nans.
- h2o + 2-keto-3-deoxy-d-glycero-d-galactononic acid 9-phosphate -> phosphate + 2-keto-3-deoxy-d-glycero-d-galactononic acid in the cytosol. 2-keto-3deoxy-D-glycero-D-galactononic acid phosphohydrolase, no gene assigned.
- n-acetylneuraminate + ctp c9h12n3o14p3 -> diphosphate + cmp-n-acetylneuraminate in the nucleus. CMP sialic acid synthase, nuclear (EC 2.7.7.43), encoded by Cmas.
- atp c10h12n5o13p3 + d-glucosamine -> H+ + adp c10h12n5o10p2 + d-glucosamine 6-phosphate in the cytosol. hexokinase (D-glucosamine:ATP) (EC 2.7.1.1, 2.7.1.8), encoded by Gck or Hk1 or Hk2 or Hk3 or Hkdc1.
- H+ + udp-d-glucuronate -> co2 + udp-d-xylose in the endoplasmic reticulum. UDP-D-Glucuronate Carboxy-Lyase (UDP-D-Xylose-Forming), encoded by Uxs1.
- itp c10h11n4o14p3 + d-glucosamine -> H+ + idp c10h11n4o11p2 + d-glucosamine 6-phosphate in the cytosol. Glycolysis / Glyconeogenesis EC:2.7.1.1, encoded by Hk1 or Hk2 or Hk3.
- datp c10h12n5o12p3 + d-glucosamine -> H+ + dadp c10h12n5o9p2 + d-glucosamine 6-phosphate in the cytosol. Glycolysis / Glyconeogenesis EC:2.7.1.1, encoded by Hk1 or Hk2 or Hk3.
- H+ + NADH + gdp-4-dehydro-6-deoxy-d-mannose -> NAD+ + gdp-l-fucose in the cytosol. GDP-L-fucose:NADP+ 4-oxidoreductase (3,5-epimerizing) Fructose and mannose metabolism EC:1.1.1.271, encoded by Gfus.

Genes: Hexa, LOC100756663, LOC100766960, LOC100756951, Galk2, Gnpnat1, Nagk, Pgm3, Nans, Nanp, Amdhd2, Gne, Cmas, Gnpda2, Gnpda1, Gck, Hk1, Hk2, Hk3, Hkdc1, Uxs1, Gfus, Gale, LOC100759306, Uap1, Uap1l1